ubiquinol-10 biosynthesis (prokaryotic) in an organism or community that the file does not name
Subsystem of filtered-Reactions.tbl (DriesClose/Validation-PaRMMoSaHN), a genome-scale metabolic model of an organism or community that the file does not name. It holds 4 reactions and 1 gene.

reaction | equation | compartment | EC | gene rule | PMID
rxn03391_c0: rxn03391 | S-Adenosyl-L-methionine + 2-Hexaprenyl-6-methoxy-1,4-benzoquinone → H+ + S-Adenosyl-homocysteine + 2-Hexaprenyl-3-methyl-6-methoxy-1,4-benzoquinone | cytosol | 2.1.1.201 | MAHDIM_09405 | -
rxn03397_c0 | S-Adenosyl-L-methionine + 2-Octaprenyl-6-methoxy-1,4-benzoquinone → H+ + S-Adenosyl-homocysteine + 2-Octaprenyl-3-methyl-6-methoxy-1,4-benzoquinone | cytosol | 2.1.1.201 | MAHDIM_09405 | -
rxn09039_c0: 2-Octaprenyl-6-methoxy-benzoquinol methylase | S-Adenosyl-L-methionine + 2-Octaprenyl-6-methoxy-1,4-benzoquinol → H+ + S-Adenosyl-homocysteine + 2-Octaprenyl3-methyl-6-methoxy- 1,4-benzoquinol | cytosol | 2.1.1.201 | MAHDIM_09405 | -
rxn15783_c0: R08774 | S-Adenosyl-L-methionine + 2-Polyprenyl-6-methoxy-1,4-benzoquinone → H+ + S-Adenosyl-homocysteine + 2-Polyprenyl-3-methyl-6-methoxy-1,4-benzoquinone | cytosol | 2.1.1.201 | MAHDIM_09405 | -